# De Novo Triacylglycerol Biosynthesis TG(20:0/22:1(13Z)/22:2(13Z,16Z)) (SMP0091574, PW092595)

Organism: Rattus norvegicus
Category: Metabolic

## Description
A triglyceride (TG, triacylglycerol, TAG, or triacylglyceride) is an ester derived from glycerol and three fatty acids. Triglycerides are the main constituents of body fat in humans and other animals, as well as vegetable fat. They are also present in the blood to enable the bidirectional transference of adipose fat and blood glucose from the liver, and are a major component of human skin oils (Wikipedia). De novo biosynthesis of triglycerides is also known as the phosphatidic acid pathway, and it is mainly associated with the liver and adipose tissue. All membrane-localized enzymes are coloured dark green in the image. First, dihydroxyacetone phosphate (or glycerone phosphate) from glycolysis is used by the cytosolic enzyme glycerol-3-phosphate dehydrogenase [NAD(+)] to synthesize sn-glycerol 3-phosphate. Second, the mitochondrial outer membrane enzyme glycerol-3-phosphate acyltransferase esterifies an acyl-group to the sn-1 position of sn-glycerol 3-phosphate to form 1-acyl-sn-glycerol 3-phosphate (lysophosphatidic acid or LPA). The next three steps are localized to the endoplasmic reticulum membrane. The enzyme 1-acyl-sn-glycerol-3-phosphate acyltransferase converts LPA into phosphatidic acid (1,2-diacyl-sn-glycerol 3-phosphate) by esterifying an acyl-group to the sn-2 position of the glycerol backbone. Next, magnesium-dependent phosphatidate phosphatase catalyzes the conversion of phosphatidic acid into diacylglycerol. Last, the enzyme diacylglycerol O-acyltransferase synthesizes triacylglycerol from diacylglycerol and a fatty acyl-CoA.

## Proteins
Glycerol-3-phosphate dehydrogenase [NAD(+)] (Gpd1l, D3ZAP9); Glycerol-3-phosphate acyltransferase 2, mitochondrial (Gpat2, D3ZI76); 1-acylglycerol-3-phosphate O-acyltransferase 1; Lipin 2; Diacylglycerol O-acyltransferase 1 (Dgat1, Q9ERM3)

## Metabolites
Coenzyme A; DG(20:0/22:1(13Z)/0:0); Dihydroxyacetone phosphate; Docosadienoyl-CoA; Eicosanoyl-CoA; Erucoyl-CoA; Glycerol 3-phosphate; Hydrogen Ion; LPA(20:0/0:0); NAD; NADH; PA(20:0/22:1(13Z)); Phosphate; TG(20:0/22:1(13Z)/22:2(13Z,16Z)); Water

## Steps
1. NADH + Dihydroxyacetone phosphate + Hydrogen Ion => NAD + Glycerol 3-phosphate; catalysed by Glycerol-3-phosphate dehydrogenase [NAD(+)], cytoplasmic (Gpd1l)
2. Eicosanoyl-CoA + Glycerol 3-phosphate => Coenzyme A + LPA(20:0/0:0); catalysed by Glycerol-3-phosphate acyltransferase 2, mitochondrial (Gpat2)
3. Transport: LPA(20:0/0:0) [Mitochondrial Outer Membrane] => LPA(20:0/0:0) [Endoplasmic Reticulum Membrane]
4. LPA(20:0/0:0) + Erucoyl-CoA => Coenzyme A + PA(20:0/22:1(13Z)); catalysed by 1-acylglycerol-3-phosphate O-acyltransferase 1
5. Water + PA(20:0/22:1(13Z)) => DG(20:0/22:1(13Z)/0:0) + Phosphate; catalysed by Lipin 2
6. DG(20:0/22:1(13Z)/0:0) + Docosadienoyl-CoA => Coenzyme A + TG(20:0/22:1(13Z)/22:2(13Z,16Z)); catalysed by Diacylglycerol O-acyltransferase (Dgat1)

## Linked pathways
Glycolysis via Dihydroxyacetone phosphate